A KEGG organism pathway
Organism: Faecalibacterium duncaniae JCM 31915 (Prokaryotes > Bacteria > Clostridia > Faecalibacterium)
Projected from a reference pathway through KEGG orthologs, so not all of it need apply to this organism.

[Genes]
recJ (GXM22_04985): single-stranded-DNA-specific exonuclease RecJ [K07462; EC 3.1.-.-]
ssb (GXM22_08270): single-stranded DNA-binding protein [K03111]
GXM22_04615: single-stranded DNA-binding protein [K03111]
GXM22_00020: DNA replication/repair protein RecF [K03629]
recO (GXM22_07645): DNA repair protein RecO [K03584]
recR (GXM22_09360): recombination protein RecR [K06187]
recA (GXM22_13300): recombinase RecA [K03553]
polA (GXM22_10980): DNA polymerase I [K02335; EC 2.7.7.7]
ruvA (GXM22_13230): Holliday junction branch migration protein RuvA [K03550]
ruvB (GXM22_13225): Holliday junction branch migration DNA helicase RuvB [K03551; EC 5.6.2.4]
ruvC (GXM22_13235): crossover junction endodeoxyribonuclease RuvC [K01159; EC 3.1.21.10]
recG (GXM22_04365): ATP-dependent DNA helicase RecG [K03655; EC 5.6.2.4]
GXM22_08975: ATP-dependent RecD-like DNA helicase [K03581; EC 3.1.11.5]
GXM22_07735: DNA polymerase III subunit alpha [K02337; EC 2.7.7.7]
GXM22_06255: PolC-type DNA polymerase III [K03763; EC 2.7.7.7]
dnaN (GXM22_00010): DNA polymerase III subunit beta [K02338; EC 2.7.7.7]
dnaX (GXM22_09370): DNA polymerase III subunit gamma/tau [K02343; EC 2.7.7.7]
holA (GXM22_09980): DNA polymerase III subunit delta [K02340; EC 2.7.7.7]
GXM22_00090: hypothetical protein [K02341; EC 2.7.7.7]
GXM22_04590: 3'-5' exonuclease [K02342; EC 2.7.7.7]
priA (GXM22_06925): primosomal protein N' [K04066; EC 5.6.2.4]

The pathway described above: Homologous recombination - Faecalibacterium duncaniae JCM 31915
KEGG pathway fdu03440
Class: Genetic Information Processing > Replication and repair
